Flavonoid, isoflavonoid, and polyphenol metabolism in Streptococcus agalactiae FSL S3 014
Subsystem of AGORA2 Streptococcus agalactiae FSL S3 014, a genome-scale metabolic model of Streptococcus agalactiae FSL S3 014, version 2.01. It holds 16 reactions and 12 genes.

1. S-Adenosyl-L-methionine:zymosterol C-methyltransferase (AMZMT)
   S-Adenosyl-L-methionine + zymosterol <-> S-Adenosyl-L-homocysteine + Fecosterol + H+  (cytosol)
   Genes: SAG0039_RS113325 or WP_000158597.1

2. S-Adenosyl-L-methionine: Cycloartenol Methyltransferase (CARTNLMT)
   S-Adenosyl-L-methionine + Cycloartenol <-> 24-Methylenecycloartanol + S-Adenosyl-L-homocysteine + H+  (cytosol)
   Genes: SAG0039_RS113325 or WP_000158597.1

3. S-Adenosyl-L-methionine:5,7,4-trihydroxyflavone 4-O-methyltransferase (SMTHFMT)
   S-Adenosyl-L-methionine + Apigenin <-> Acacetin + S-Adenosyl-L-homocysteine + H+  (cytosol)
   Genes: WP_000244914.1 or SAG0039_RS115620

4. hydroxycinnamoyl-CoA:anthocyanidin 3,5-diglucoside 5-O-glucoside-6-O-hydroxycinnamoyltransferase (HCCOAHCLT)
   Caffeoyl-CoA + Pelargonidin 3,5-di-beta-D-glucoside <-> CoA + H+ + Pelargonidin 3-glucoside 5-caffeoylglucoside  (cytosol)
   Genes: SAG0039_RS116755

5. hydroxycinnamoyl-CoA:anthocyanidin 3,5-diglucoside 5-O-glucoside-6-O-hydroxycinnamoyltransferase (HCCOAHCMLT)
   Caffeoyl-CoA + Delphinidin 3,5-diglucoside <-> CoA + Delphinidin 3-glucoside 5-caffoyl-glucoside + H+  (cytosol)
   Genes: SAG0039_RS116755

6. hydroxycinnamoyl-CoA:anthocyanidin 3,5-diglucoside 5-O-glucoside-6-O-hydroxycinnamoyltransferase (HCCOAHCT)
   4-coumaroyl-CoA(4-) + Pelargonidin 3,5-di-beta-D-glucoside <-> Pelargonidin 3-O-beta-D-glucoside 5-O-(6-coumaroyl-beta-D-glucoside) + CoA  (cytosol)
   Genes: SAG0039_RS116755

7. hydroxycinnamoyl-CoA:anthocyanidin 3,5-diglucoside 5-O-glucoside-6-O-hydroxycinnamoyltransferase (HCLCOAHCT)
   4-coumaroyl-CoA(4-) + Delphinidin 3,5-diglucoside <-> Delphinidin 3-O-beta-D-glucoside 5-O-(6-coumaroyl-beta-D-glucoside) + CoA  (cytosol)
   Genes: SAG0039_RS116755

8. hydroxycinnamoyl-CoA:anthocyanidin 3,5-diglucoside 5-O-glucoside-6-O-hydroxycinnamoyltransferase (HCMLCOAHCLT)
   Caffeoyl-CoA + Cyanin <-> Cyanidin 3-glucoside 5-caffeoylglucoside + CoA + H+  (cytosol)
   Genes: SAG0039_RS116755

9. hydroxycinnamoyl-CoA:anthocyanidin 3,5-diglucoside 5-O-glucoside-6-O-hydroxycinnamoyltransferase (HCMLCOAHCT)
   4-coumaroyl-CoA(4-) + Cyanin <-> Cyanidin 3-O-beta-D-glucoside 5-O-(6-coumaroyl-beta-D-glucoside) + CoA  (cytosol)
   Genes: SAG0039_RS116755

10. (R)-mandelate:NAD+ 2-oxidoreductase (MNDLTOR)
   NAD+ + (R)-Mandelate <-> Benzoylformate + H+ + NADH  (cytosol)
   Genes: SAG0039_RS121170 or WP_000542450.1

11. (R)-(+)-Citronellal:NAD+ Oxidoreductase (RCTRNLOR)
   H2O + NAD+ + (R)-(+)-Citronellal <-> Citronellate + 2 H+ + NADH  (cytosol)
   Genes: WP_000542450.1 or SAG0039_RS121170

12. (S)-(-)-Citronellal:NAD+ Oxidoreductase (SCTRNLOR)
   H2O + NAD+ + (S)-3,7-Dimethyloct-6-enal <-> Citronellate + 2 H+ + NADH  (cytosol)
   Genes: SAG0039_RS121170 or WP_000542450.1

13. thiomorpholine-3-carboxylate:NADP+ 5,6-oxidoreductase (TMCOR)
   NADP+ + Thiomorpholine 3-carboxylate <-> 3,4-Dehydrothiomorpholine-3-carboxylate + H+ + NADPH  (cytosol)
   Genes: WP_000766632.1 or WP_000673643.1

14. thiomorpholine-3-carboxylate:NAD+ 5,6-oxidoreductase (TMRPNCOR)
   NAD+ + Thiomorpholine 3-carboxylate <-> 3,4-Dehydrothiomorpholine-3-carboxylate + H+ + NADH  (cytosol)
   Genes: WP_000673643.1 or WP_000766632.1

15. violaxanthin-neoxanthin isomerase (epoxide-opening) (VXNTHNNI)
   Violaxanthin <-> Neoxanthin  (cytosol)
   Genes: WP_000675284.1 or SAG0039_RS117850 or WP_000049272.1

16. violaxanthin-neoxanthin isomerase (epoxide-opening) (VXTHNNXI)
   9-cis-Neoxanthin <-> 9-cis-Violaxanthin  (cytosol)
   Genes: WP_000049272.1 or WP_000675284.1 or SAG0039_RS117850